Pentose phosphate pathway in an organism or community that the file does not name
Subsystem of HOT1A3_RAST_annotation_nogap_model_SEED_model (wosnat/HOT1A3-model), a genome-scale metabolic model of an organism or community that the file does not name. It holds 16 reactions and 16 genes.
The model file names no subsystems; reactions are grouped by the subsystem or pathway that their identifiers have in BiGG, VMH, KEGG or MetaCyc, so a group may be only a fragment of its pathway.

reaction | equation | compartment | EC | gene rule | PMID
rxn01333_c0: sedoheptulose 7 phosphate D glyceraldehyde 3 phosphate glyceronetransferase | Glyceraldehyde3-phosphate + Sedoheptulose7-phosphate ⇌ D-fructose-6-phosphate + D-Erythrose4-phosphate | cytosol_0 | 2.2.1.2 | ACZ81_RS15040 | -
rxn01200_c0: Sedoheptulose 7 phosphate D glyceraldehyde 3 phosphate glycolaldehyde transferase | Glyceraldehyde3-phosphate + Sedoheptulose7-phosphate ⇌ ribose-5-phosphate + D-Xylulose5-phosphate | cytosol_0 | 2.2.1.1 | ACZ81_RS03935 | -
rxn00777_c0: D ribose 5 phosphate aldose ketose isomerase | ribose-5-phosphate ⇌ D-Ribulose5-phosphate | cytosol_0 | 5.3.1.6 | ACZ81_RS14590 | -
rxn01116_c0: D-Ribulose-5-phosphate 3-epimerase | D-Ribulose5-phosphate ⇌ D-Xylulose5-phosphate | cytosol_0 | 5.1.3.1 | ACZ81_RS01925 or ACZ81_RS17050 | -
rxn00770_c0: ATP D ribose 5 phosphate diphosphotransferase | ATP + ribose-5-phosphate ⇌ AMP + H+ + PRPP | cytosol_0 | 2.7.6.1 | ACZ81_RS07305 or ACZ81_RS03560 or ACZ81_RS07300 | -
rxn00778_c0: D-Ribose 1,5-phosphomutase | Ribose 1-phosphate ⇌ ribose-5-phosphate | cytosol_0 | 5.4.2.2, 5.4.2.7 | ACZ81_RS03030 | -
rxn01275_c0: ATP:D-Gluconate 6-phosphotransferase | ATP + GLCN → ADP + H+ + 6-Phospho-D-gluconate | cytosol_0 | 2.7.1.12 | ACZ81_RS16640 | -
rxn01477_c0: 6 Phospho D gluconate hydro lyase2 dehydro 3 deoxy 6 phospho D gluconate forming | 6-Phospho-D-gluconate → H2O + 2-Keto-3-deoxy-6-phosphogluconate | cytosol_0 | 4.2.1.12 | ACZ81_RS11745 | -
rxn01115_c0: 6-Phospho-D-gluconate:NADP+ 2-oxidoreductase (decarboxylating) | NADP + 6-Phospho-D-gluconate → NADPH + CO2 + D-Ribulose5-phosphate | cytosol_0 | 1.1.1.351, 1.1.1.44 | ACZ81_RS11705 | -
rxn01975_c0: beta-D-Glucose-6-phosphate:NADP+ 1-oxoreductase | NADP + beta-D-Glucose 6-phosphate → NADPH + H+ + 6-phospho-D-glucono-1-5-lactone | cytosol_0 | 1.1.1.49 | ACZ81_RS11755 | -
rxn01476_c0: 6-Phospho-D-glucono-1,5-lactone lactonohydrolase | H2O + 6-phospho-D-glucono-1-5-lactone → H+ + 6-Phospho-D-gluconate | cytosol_0 | 3.1.1.31 | ACZ81_RS11750 | -
rxn01108_c0: beta-D-Glucose:NAD+ 1-oxoreductase | NAD + beta-D-Glucose ⇌ NADH + H+ + Gluconolactone | cytosol_0 | 1.1.1.118, 1.1.1.47 | ACZ81_RS08640 | -
rxn01109_c0: beta-D-Glucose:NADP+ 1-oxoreductase | NADP + beta-D-Glucose ⇌ NADPH + H+ + Gluconolactone | cytosol_0 | 1.1.1.119, 1.1.1.47 | ACZ81_RS08640 | -
rxn00772_c0: ATP:D-ribose 5-phosphotransferase | ATP + D-Ribose → ADP + H+ + ribose-5-phosphate | cytosol_0 | 2.7.1.15 | ACZ81_RS14565 | -
rxn01986_c0: 2-Deoxy-D-ribose 1-phosphate 1,5-phosphomutase | deoxyribose-1-phosphate ⇌ deoxyribose-5-phosphate | cytosol_0 | 5.4.2.7 | ACZ81_RS03030 | -
rxn01987_c0: Deoxyribokinase | ADP + H+ + deoxyribose-5-phosphate ⇌ ATP + Thyminose | cytosol_0 | 2.7.1.15 | ACZ81_RS14565 | -